Exchange/demand reaction in Bifidobacterium longum DJO10A
Subsystem of AGORA2 Bifidobacterium longum DJO10A, a genome-scale metabolic model of Bifidobacterium longum DJO10A, version 2.01. It holds 504 reactions and 102 genes.

- ATP + Water → ADP + proton + hydrogenphosphate in the cytosol. Demand for ATP, Cytosolic, no gene assigned. MetaNetX MNXR892.
- → DNA replication in the cytosol. DNA replication, encoded by 6666666.58915.peg.1478 and 6666666.58915.peg.1479 and 6666666.58915.peg.942 and 6666666.58915.peg.360 and 6666666.58915.peg.171 and 6666666.58915.peg.246 and (6666666.58915.peg.1260 or 6666666.58915.peg.1217 or 6666666.58915.peg.1964) and 6666666.58915.peg.267 and 6666666.58915.peg.1317 and 6666666.58915.peg.266 and 6666666.58915.peg.326 and 6666666.58915.peg.1319 and 6666666.58915.peg.1483 and 6666666.58915.peg.1333 and 6666666.58915.peg.661 and 6666666.58915.peg.1482 and 6666666.58915.peg.2026 and 6666666.58915.peg.85 and 6666666.58915.peg.331.
- → Protein biosynthesis in the cytosol. Protein biosynthesis, encoded by 6666666.58915.peg.1838 and 6666666.58915.peg.1784 and 6666666.58915.peg.1785 and 6666666.58915.peg.1780 and 6666666.58915.peg.1770 and 6666666.58915.peg.1259 and 6666666.58915.peg.1089 and 6666666.58915.peg.1782 and 6666666.58915.peg.1772 and 6666666.58915.peg.1771 and 6666666.58915.peg.1945 and 6666666.58915.peg.474 and 6666666.58915.peg.1441 and 6666666.58915.peg.853 and 6666666.58915.peg.1674 and 6666666.58915.peg.889 and 6666666.58915.peg.1776 and 6666666.58915.peg.355 and 6666666.58915.peg.431 and 6666666.58915.peg.1793 and 6666666.58915.peg.854 and 6666666.58915.peg.1248 and 6666666.58915.peg.837 and 6666666.58915.peg.1905 and 6666666.58915.peg.1787 and 6666666.58915.peg.2024 and 6666666.58915.peg.35 and 6666666.58915.peg.1754 and 6666666.58915.peg.1773 and 6666666.58915.peg.1484 and 6666666.58915.peg.1755 and 6666666.58915.peg.1727 and 6666666.58915.peg.1128 and 6666666.58915.peg.261 and 6666666.58915.peg.262 and 6666666.58915.peg.1081 and 6666666.58915.peg.1821 and 6666666.58915.peg.1792 and 6666666.58915.peg.1769 and 6666666.58915.peg.1261 and 6666666.58915.peg.1777 and 6666666.58915.peg.1778 and 6666666.58915.peg.2012 and 6666666.58915.peg.890 and 6666666.58915.peg.1578 and 6666666.58915.peg.1774 and 6666666.58915.peg.1779 and 6666666.58915.peg.1783 and 6666666.58915.peg.1247 and 6666666.58915.peg.1786 and 6666666.58915.peg.34 and 6666666.58915.peg.650 and 6666666.58915.peg.1303 and 6666666.58915.peg.1237 and 6666666.58915.peg.1249 and 6666666.58915.peg.1682 and 6666666.58915.peg.1781 and 6666666.58915.peg.1723 and 6666666.58915.peg.1768 and 6666666.58915.peg.1775 and 6666666.58915.peg.616 and 6666666.58915.peg.657 and 6666666.58915.peg.1258 and 6666666.58915.peg.1728 and 6666666.58915.peg.1661 and 6666666.58915.peg.1767 and 6666666.58915.peg.1064 and 6666666.58915.peg.1791 and 6666666.58915.peg.1740 and 6666666.58915.peg.1093 and 6666666.58915.peg.1795 and 6666666.58915.peg.1675.
- → RNA transcription in the cytosol. RNA transcription, encoded by 6666666.58915.peg.1496 and 6666666.58915.peg.325 and 6666666.58915.peg.1485 and 6666666.58915.peg.1794 and 6666666.58915.peg.1125 and 6666666.58915.peg.1003 and 6666666.58915.peg.1082 and 6666666.58915.peg.1004 and 6666666.58915.peg.1803.
Boundary reactions, cytosol, leaves the system: 4-Hydroxy-benzyl alcohol; 5-deoxyribose; 5-Methylthio-D-ribose; glycolaldehyde; cardiolipin (tetraoctadecanoyl, n-C18:0); cardiolipin (14-methyl-hexadecanoyl, anteiso-C17); cardiolipin (15-methyl-hexadecanoyl, iso-C17); 5-Deoxyadenosine; KDO(2)-lipid IV(A) with laurate; Menaquinol 7; Menaquinol 8; teichuronic acid (GlcA + GalNac, 45 repeating unit).
Boundary reactions, cytosol, both ways: 4,5-dihydroxy-2,3-pentanedione; Produced biomass; Peptidoglycan polymer (n-1 subunits); 5,6-Dimethylbenzimidazole; Reduced glutathione.
Boundary reactions, extracellular space, both ways: (S)-propane-1,2-diol; 1-hydroxy S-ibuprofen; 1-hydroxy S-ibuprofen-glucuronide; 1-OH-midazolam-glucuronide; 1-OH-midazolam; 2-hydroxy-atorvastatin-acid / ortho-hydroxy-atorvastatin acid; 2-hydroxy-atorvastatin-acyl-glucuronide; 2-hydroxy-atorvastatin-lactone / ortho-hydroxy-atorvastatin lactone; 2-hydroxy-atorvastatin-lactone-glucuronide; 2-hydroxy-S-ibuprofen; 2-hydroxy S-ibuprofen-glucuronide; 2-Hydroxycarbamazepine; 2-Hydroxy Carbamazepine Glucuronide; 2-Hydroxymetronidazole; 2-Hydroxymetronidazole Glucuronide; 3-hydroxy S-ibuprofen; 3-hydroxy S-ibuprofen-glucuronide; 3-methoxy-acetaminophen; 3-Hydroxycarbamazepine; 3-Hydroxy Carbamazepine Glucuronide; 3-Hydroxydesloratadine; 3-Hydroxydesloratadine Glucuronide; 3-Hydroxy N-Desethylamiodarone (3-Hydroxy_MDEA) (M8); 3-Hydroxy N-Desethylamiodarone Glucuronide (3-Hydroxy_MDEA_Glc) (M15); 3-Hydroxymorphinan; 3-Hydroxymorphinan O-Glucuronide; 4-Aminobutanoate; 4-Aminobenzoate; 4-Dehydroxytempol; 4-Dehydroxytempol 1-O-Glucuronide; 4-OH-midazolam-glucuronide; 4-Hydroxydiclofenac; 4-Hydroxydiclofenac Glucuronide; 4-Hydroxybenzyl Ketoprofen; 4-Hydroxybenzyl Ketoprofen Glucuronide; 4-Hydroxy Levamisole (M1); 4-Hydroxy Levamisole Glucuronide; 4-Hydroxymethamphetamine; 4-Hydroxymethamphetamine Glucuronide; 4-Hydroxypropanolol; 4-Hydroxypropranolol Glucuronide; 4-Hydroxytriazolam; 4-Hydroxy Triazolam Glucuronide; 4-Hydroxyvoriconazole; 4-Hydroxyvoriconazole Glucuronide; 4-OH-midazolam; 5-Fluorouracil; 5-Methyltetrahydrofolate; 5-Hydroxy-Sulfapyridine; 5-Hydroxy-Sulfapyridine-O-Glucuronide; 5-hydroxy-fluvastatin; 5-hydroxy-fluvastatin-glucuronide; 6-beta-OH-gliclazide; 6-beta-OH-gliclazide-glucuronide; 6-hydroxy-fluvastatin; 6-hydroxy-fluvastatin-glucuronide; 7-Aminoclonazepam; 7-beta-OH-gliclazide; 7-beta-OH-gliclazide-glucuronide; 7-hydroxy-Efavirenz; 7-hydroxy-Efavirenz Glucuronide; 8,14-Dihydroxyefavirenz; 8,14-Dihydroxyefavirenz Glucuronide; 8-hydroxy-Efavirenz; 8-hydroxy-Efavirenz Glucuronide; chenodeoxycholate; lithocholate; taurolithocholate; glycolithocholate; Glycodeoxycholic Acid; Valeric Acid; N-Hydroxylated Phenacetin; N-Hydroxylated Phenacetin Glucuronide; R-6-Hydroxywarfarin; R-6-Hydroxywarfarin Glucuronate; R-7-Hydroxywarfarin; R-7-Hydroxy Warfarin Glucuronate; R-8-Hydroxywarfarin; R-8-Hydroxywarfarin Glucuronate; S-4-Hydroxywarfarin; S-4-Hydroxywarfarin Glucuronate; S-6-Hydroxywarfarin; S-6-Hydroxywarfarin Glucuronate; Acetate; Acetyl 4-Aminobenzoylglycine; Acetyl 4-Aminobenzoylglycine Glucuronide; Acetaldehyde; N-acetyl-D-glucosamine; acetaminophen/ paracetamol; Acetaminophen Glucuronide; Acetaminophen glucuronide; Adenine; Adenosylcobalamin; L-alanine; L-alanyl-L-aspartate; L-alanyl-L-glutamine; L-alanyl-L-glutamate; L-alanylglycine; L-alanyl-L-histidine; L-alanyl-L-leucine; L-alanyl-L-threonine; 4-Hydroxyalprazolam; 4-Hydroxyalprazolam Glucuronide; Alpha-Hydroxyalprazolam; Alpha-Hydroxyalprazolam Glucuronide; Desmethylalfentanil (AM14); Desmethylalfentanil Glucuronide (AM14 Glucuronide); AM1c (cyclosporine); AM1c-glucuronide (cyclosporine); N-(4-Hydroxyphenyl)Propanamide (AM5); N-(4-Hydroxyphenyl)Propanamide Glucuronide (AM5 Glucuronide); Desmethylnoralfentanil (AM6); Desmethylnoralfentanil Glucuronide (AM6 Glucuronide); Amiodarone; Carboxylamiodarone (M12); Carboxylamiodarone Glucuronide (M19); Amiodarone Glucuronide (M16); 4-Aminobenzoylglycine; 4-Aminobenzoylglycine Glucuronide; Oxidation Product Of M3 M6; Amantadine M6 Glucuronide; 7-Amino Nitrozepam; L-arabinose; Larch arabinogalactan; Arabinoxylan; Arabinotriose; Arbutin; L-asparagine; L-aspartate; atorvastatin-acid; atorvastatin-acyl-glucuronide / G2; atorvastatin-ether-glucuronide -G1; atorvastatin-lactone; atorvastatin-lactone-ether-glucuronide / G3; (Bis-(P-Hydroxyphenyl)-Pyridyl-2-Methane; Bis-(P-Hydroxy-Phenyl)-Pyridyl-2-Methane Glucuronide; BILR 355; BILR M10; BILR M12; BILR M14; BILR M15; BILR M16; BILR M7; Bosentan; Bosentan Glucuronide; Biotin; n-butylamine; benzoate; Benzoic Acid Glucuronide; calcium(2+).
Boundary reactions, extracellular space, both ways: S-carboxy ibuprofen; S-carboxy ibuprofen glucuronide; Cob(I)alamin; Carbamazepine; Carbamazepine Glucuronide; Cadmium; CD6168; CD6168 Glucuronide; L-cysteinylglycine; Chloramphenicol; Chloramphenicol 3-Glucuronide; Cholate; Chloride; Celecoxib; Carboxycelecoxib; Carboxycelecoxib Glucuronide; Celecoxib Glucuronide; Clopidogrel Carboxylic Acid; Clopidogrel Acyl-Beta-D-Glucuronide; Carbon dioxide; Co2+; cerivastatin-M1; cerivastatin-M23; Cu2+; cerivastatin-M1-glucuronide; cerivastatin-M23-glucuronide; L-cysteine; Clonazepam; Deaminated Amiodarone (M5); Deaminated Amiodarone Glucuronide (M14); Diclofenac; Diclofenac Acyl Glucuronide; deoxycholic acid; Di-N-Desethylamiodarone (DDEA); Di-N-Desethylamiodarone Glucuronide Conjugate (DDEA_Glc); Desmethylastemizole; Desmethylastemozole Glucuronide; Dextrin; glycochenodeoxycholate; Digoxin; Digoxin 16-Glucuronide; Deleobuvir; Deleobuvir Glucuronide; Dimethylamine; 5-O-Desmethyl Donepezil; 6-O-Desmethyldonepezil; Donepezil Metabolite M11; Donepezil Metabolite M12; Donepezil Metabolite M13; Donepezil Metabolite M14; Donepezil Metabolite M9; Etravarine Dihydroxylated (M4, M5, M6); Etravarine Dihydroxylated Glucuronide; Dihydroxyvoriconazole; Dihydroxyvoriconazole Glucuronide; 2-deoxy-D-ribose; Dextrorphan; Dextrorphan O-Glucuronide; Efavirenz; Efavirenz Glucuronide; Eltrombopag; Eltrombopag Glucuronide (M2); Eltrombopag M3 (Glucuronide Conjugate); Eltrombopag M4 (Glucuronide Conjugate); Estradiol c; Estriol c; Estrone cytosol; Ethanol; Ezetimibe; Ezetimibe Glucuronide; 5-Fluorocytosine; Fe2+; Fe3+; Folate; Formate; D-Fructose; Fumarate; fluvastatin; fluvstatin-glucuronide; des-isopropyl-dihydro-fluvastatin-tetranor; des-isopropyl-dihydro-fluvastatin-tetranor-glucuronide; D-Galactose; D-Galactosamine; galactitol; D-Glucosamine; glycolaldehyde; glycocholate; glucuronide-conjugate of 3-methoxy-acetaminophen; D-glucose; D-glucuronate; Galantamine; Galantamine Glucuronide; L-glutamate; Glycine; Glycyl-L-asparagine; Glycyl-L-aspartate; Glycerol; Gly-Cys; Glycyl-L-glutamine; Glycyl-L-glutamate; Glycylleucine; Glycyl-L-methionine; Glycylphenylalanine; Glycylproline; Glycyl-L-tyrosine; Gemfibrozil; Gemfibrozil 1-O-Beta-Glucuronide; Gemfibrozil M1 (4-Ring Hydroxylated Metabolite); Gemfibrozil M2 (Benzyl Alcohol Metabolite); Gemfibrozil M3 (Benzoic Acid Metabolite); M3 Glucuronide; M2 Glucuronide; M1 Glucuronide; glucuronide-thiomethyl-acetaminophen conjugate; Guanine; proton; Water; Hydrogen sulfide; Hg2+; L-histidine; Hesperetin; Hesperetin 3,7-Diglucuronide; Hesperetin 3-O-Glucuronide (Aglycone Of Hesperidin); Hesperetin 3-O-Sulfate; Hesperetin 3-O-Glucuronide 7-Sulfate; Hesperetin 7-O-Glucuronide (Aglycone Of Hesperidin); Hesperetin 7-O-Sulfate; Hesperetin 7-O-Glucuronide 3-Sulfate; Hypoxanthine; ibuprofen-S; ibuprofen acyl glucuronide; L-isoleucine; Indomethacin; Indomethacin Glucuronide; Indinavir; Indanyl Glucuronide M1; Isomaltose, Brachiose; Isosorbide 5-Mononitrate; Isosorbide 5-Mononitrate 2-Beta-D-Glucuronide; potassium; Kestose (2 fru, 1 glc inulin-type fructo-oligosaccharide); Kestopentaose (4 fru, 1 glc inulin-type fructo-oligosaccharide); Kestotetraose (3 fru, 1 glc inulin-type fructo-oligosaccharide); Ketoprofen (2-(3-Benzoylphenyl)Propionic Acid); Ketoprofen Glucuronide; L-lactate; Lactulose; Lactose; L-leucine; Losartan-E3174/ losartan-M6.
Boundary reactions, extracellular space, both ways: Losartan; Losartan-N1-glucuronide; Losartan-M4 (glucuronide derivative); Losartan-N2-glucuronide / Losartan-M7; L-lysine; Maltose; Maltohexaose; maltotriose; D-Mannose; mannotriose (beta-1,4); Midazolam; Midazolam Glucuronide; Midazolam-Glucuronide; Melibiose; D-Methionine; L-methionine; L-methionyl-L-alanine; L-Methionine Sulfoxide; magnesium; Misonidazole; Misonidazole Glucuronide; Mn2+; D-Mannitol; Menaquinone 7; Menaquinone 8; Morphine; Morphine 3-Glucuronide; Morphine 6-Glucuronide; Metronidazole; Metronidazole Beta-D-Glucuronide; Sodium; Nicotinate; Nitrosochloramphenicol; Ammonium; Nitrate; L-Norvaline; Nisoldipine (M5); Nisoldipine (M5) Glucuronide; Norverapamil; Norverapamil Glucuronide; Nitrazepam, Benzalin, Neozepam; O2; octadecanoate (n-C18:0); O-Desmethylepigalantamine; O-Desmethylepigalantamine Glucuronide; O-Desmethylgalantamine; O-Desmethylgalantamine Glucuronide; Etravarine Monohydroxylated (M1, M2, M3); Etravarine Monohydroxylated Glucuronide (M7); P-Hydroxyphenobarbital; Phenobarbital O-Glucuronide; Ornithine; Orotate; Lead; 2-phenylethanamine; L-phenylalanine; p-hydroxyphenylpropionic acid; 3-(3-Hydroxyphenyl)Propionate Glucuronide; Phenacetin Glucuronide; hydrogenphosphate; (R)-Pantothenate; Diphosphate; L-proline; Probenecid; Probenecid Acyl Beta-D-Glucuronide; Prontosil; Prontosil Glucuronide; Propranolol; Propranolol Glucuronide; Paroxetine Mi; Paroxetine Mii; Paroxetine Mii Glucuronide; Paroxetine Mi Glucuronide; pitavastatin; pitavastatin-glucuronide; pravastatin; pravastatin glucuronide; Pyridoxamine; Pyridoxal; Pyridoxine; R406; Lactam N-Glucuronide Of R406; R529; Glucuronide R529; Raffinose; Regorafenib; Repaglinide; Repaglinide Acyl-Beta-D-Glucuronide; D-ribose; Riboflavin; L-Rhamnose; SKF 104557 (N-Despropyl Ropinirole); SKF 104557 Carbamyl Glucuronide; SKF 96990; SKF 96990 Glucuronide; Hydroxy Ropinirole; SKF 89124 Glucuronide; rosuvastatin; rosuvastatin-glucuronide; Salicin; Sb-611855 (Intermediate Of M3); Sb_Y (Intermediate Of M4); D-glucitol; SCH 488128; SCH 57871; SCH 57871 Glucuronide; L-serine; Nw 1689 (N-Dealkylated Safinamide); Nw 1689 Acyl Glucuronide; Sulfathiazole; Sulfathiazole Glucuronide; Siroheme; simvastatin-acyl-glucuronide; 2-Sulfamoylacetylphenol; 2-Sulfamoylacetylphenol Glucuronide; simvastatin dihydroxy acid form; SN-38; SN38 glucuronide; sulfate; Sulfinpyrazone; Sulfinpyrazone Glucuronide; Sulfinpyrazone Sulfone; Sulfinpyrazone Sulfone Glucuronide; Sitagliptin; Sitagliptin M3 (Ether Glucuronide Conjugate Of A Hydroxylated Derivative); Sitagliptin M4 (N-Carbomyl Glucuronide Conjugate); Stachyose; Succinate; Sucrose; N-(2-Methyl-3-Chlorophenyl)-Anthranilic Acid; Taurine; taurocholate; taurochenodeoxycholate; Taurodeoxycholic acid; Troglitazone; Troglitazone Glucuronide; 5,6,7,8-Tetrahydrofolate; Thiamin; L-threonine; thiomethyl-sulphoxide-conjugate-acetaminophen; Tolfenamic Acid; Tolfenamic Acid 1A; Tolfenamic Acid 1B; Tolfenamic Acid 1X; Tolfenamic Acid 2; Tolfenamic Acid 2A; Tolfenamic Acid 3; Tolfenamic Acid 4; N-(2-Hydroxymethyl-3-Chlorophenyl)-Anthranilic Acid; N-(2-Hydroxymethyl-3-Chloro-4-Hydroxyphenyl)-Anthranilic Acid.
Boundary reactions, extracellular space, both ways: N-(2-Formyl-3-Chlorophenyl) Anthranilic Acid; N-(2-Methyl-3- Chloro-4-Hydroxyphenyl)-Anthranilic Acid; Tolfenamic Acid M4A; N-(2-Methyl-3-Chloro-5-Hydroxyphenyl)-Anthranilic Acid; Tolfenamic Acid M5A; Tolfenamic Acid M5B; N-(2-Carboxy-3-Chlorophenyl)-Anthranilic Acid; N-(2-Methyl-3-Chloro-4-Metoxyphenyl)-Anthranilic Acid; Telmisartan; Telmisartan Glucuronide; thiomethyl-conjugate-acetaminophen; Tolcapone; Tolcapone N-Acetyl Amino Metabolite; Tolcapone N-Acetyl Amino Glucuronide; Tolcapone Amine Derivative; Tolcapone Amine Glucuronide; Tolcapone 3-Beta-D-Glucuronide; Tempol 1-O-Glucuronide And 4-O-Glucoside; Tempol 4-O-Glucoside; Tempol 4-O-Glucuronide; Tempol Hydroxylamine; Trehalose; L-tryptophan; thiomethyl-sulphoxide-acetaminophen-glucuronide; thiosulfate(2-); D-Turanose; L-tyrosine; Urea; L-valine; Xanthine; aldehydo-D-xylose; Xylooligosaccharide, xylotetraose; Zinc.

Genes: 6666666.58915.peg.1478, 6666666.58915.peg.1479, 6666666.58915.peg.942, 6666666.58915.peg.360, 6666666.58915.peg.171, 6666666.58915.peg.246, 6666666.58915.peg.1260, 6666666.58915.peg.1217, 6666666.58915.peg.1964, 6666666.58915.peg.267, 6666666.58915.peg.1317, 6666666.58915.peg.266, 6666666.58915.peg.326, 6666666.58915.peg.1319, 6666666.58915.peg.1483, 6666666.58915.peg.1333, 6666666.58915.peg.661, 6666666.58915.peg.1482, 6666666.58915.peg.2026, 6666666.58915.peg.85, 6666666.58915.peg.331, 6666666.58915.peg.1838, 6666666.58915.peg.1784, 6666666.58915.peg.1785, 6666666.58915.peg.1780, 6666666.58915.peg.1770, 6666666.58915.peg.1259, 6666666.58915.peg.1089, 6666666.58915.peg.1782, 6666666.58915.peg.1772, 6666666.58915.peg.1771, 6666666.58915.peg.1945, 6666666.58915.peg.474, 6666666.58915.peg.1441, 6666666.58915.peg.853, 6666666.58915.peg.1674, 6666666.58915.peg.889, 6666666.58915.peg.1776, 6666666.58915.peg.355, 6666666.58915.peg.431, 6666666.58915.peg.1793, 6666666.58915.peg.854, 6666666.58915.peg.1248, 6666666.58915.peg.837, 6666666.58915.peg.1905, 6666666.58915.peg.1787, 6666666.58915.peg.2024, 6666666.58915.peg.35, 6666666.58915.peg.1754, 6666666.58915.peg.1773, 6666666.58915.peg.1484, 6666666.58915.peg.1755, 6666666.58915.peg.1727, 6666666.58915.peg.1128, 6666666.58915.peg.261, 6666666.58915.peg.262, 6666666.58915.peg.1081, 6666666.58915.peg.1821, 6666666.58915.peg.1792, 6666666.58915.peg.1769, 6666666.58915.peg.1261, 6666666.58915.peg.1777, 6666666.58915.peg.1778, 6666666.58915.peg.2012, 6666666.58915.peg.890, 6666666.58915.peg.1578, 6666666.58915.peg.1774, 6666666.58915.peg.1779, 6666666.58915.peg.1783, 6666666.58915.peg.1247, 6666666.58915.peg.1786, 6666666.58915.peg.34, 6666666.58915.peg.650, 6666666.58915.peg.1303, 6666666.58915.peg.1237, 6666666.58915.peg.1249, 6666666.58915.peg.1682, 6666666.58915.peg.1781, 6666666.58915.peg.1723, 6666666.58915.peg.1768, 6666666.58915.peg.1775, 6666666.58915.peg.616, 6666666.58915.peg.657, 6666666.58915.peg.1258, 6666666.58915.peg.1728, 6666666.58915.peg.1661, 6666666.58915.peg.1767, 6666666.58915.peg.1064, 6666666.58915.peg.1791, 6666666.58915.peg.1740, 6666666.58915.peg.1093, 6666666.58915.peg.1795, 6666666.58915.peg.1675, 6666666.58915.peg.1496, 6666666.58915.peg.325, 6666666.58915.peg.1485, 6666666.58915.peg.1794, 6666666.58915.peg.1125, 6666666.58915.peg.1003, 6666666.58915.peg.1082, 6666666.58915.peg.1004, 6666666.58915.peg.1803